Lysine degradation in Arcobacter butzleri ED-1
Subsystem of Path2Models BMID000000141437, a genome-scale metabolic model of Arcobacter butzleri ED-1. It holds 1 reaction and 1 gene.
The model assigns no subsystems; reactions are grouped by the KEGG pathway of their KEGG reaction, so a group may be only a fragment of its pathway. Arrows are two-way because the pipeline did not curate directions.

1. L-2-aminoadipate:2-oxoglutarate aminotransferase (MNXR30562_i), EC 2.6.1.39
   2-oxoglutarate + L-2-aminoadipate <-> 2-oxoadipate(2-) + L-glutamate  (intracellular)
   Genes: ABED_1829